Path2Models BMID000000140326: Fructose and mannose metabolism
Organism: Kosmotoga olearia (strain TBF 19.5.1)
14 reactions and 24 genes.
The model assigns no subsystems; reactions are grouped by the KEGG pathway of their KEGG reaction, so a group may be only a fragment of its pathway. Arrows are two-way because the pipeline did not curate directions.

1. D-fructose-1,6-bisphosphate D-glyceraldehyde-3-phosphate-lyase (glycerone-phosphate-forming), EC 4.1.2.13
   D-fructofuranose 1,6-bisphosphate(4-) <=> D-glyceraldehyde 3-phosphate + glycerone phosphate  (intracellular)
   Genes: Kole_0941 or Kole_1652 or MetaCyc_GHRV_963_MONOMER or MetaCyc_GHRV_1696_MONOMER

2. D-glyceraldehyde-3-phosphate aldose-ketose-isomerase, EC 5.3.1.1
   glycerone phosphate <=> D-glyceraldehyde 3-phosphate  (intracellular)
   Genes: Kole_2022 or MetaCyc_GHRV_2073_MONOMER

3. D-Fructose 1-phosphate D-glyceraldehyde-3-phosphate-lyase, EC 4.1.2.13
   D-glyceraldehyde + glycerone phosphate <=> D-fructofuranose 1-phosphate(2-)  (intracellular)
   Genes: Kole_0941 or Kole_1652 or MetaCyc_GHRV_963_MONOMER or MetaCyc_GHRV_1696_MONOMER

4. ATP:D-fructose-1-phosphate 6-phosphotransferase, EC 2.7.1.56
   H(+) + D-fructofuranose 1,6-bisphosphate(4-) + ADP <=> ATP + D-fructofuranose 1-phosphate(2-)  (intracellular)
   Genes: Kole_0346 or MetaCyc_GHRV_873_MONOMER or MetaCyc_GHRV_1037_MONOMER

5. L-Fuculose-1-phosphate lactaldehyde-lyase, EC 4.1.2.17
   (S)-lactaldehyde + glycerone phosphate <=> L-fuculose 1-phosphate(2-)  (intracellular)
   Genes: Kole_1643

6. ATP:D-fructose-6-phosphate 1-phosphotransferase, EC 2.7.1.11
   H(+) + D-fructofuranose 1,6-bisphosphate(4-) + ADP <=> ATP + beta-D-fructofuranose 6-phosphate(2-)  (intracellular)
   Genes: Kole_0851 or Kole_1014 or Kole_1624 or Kole_1696 or Kole_0646 or MetaCyc_GHRV_1037_MONOMER or MetaCyc_GHRV_1663_MONOMER or MetaCyc_GHRV_1740_MONOMER

7. D-Fructose-1,6-bisphosphate 1-phosphohydrolase, EC 3.1.3.11
   H2O + D-fructofuranose 1,6-bisphosphate(4-) <=> beta-D-fructofuranose 6-phosphate(2-) + phosphate  (intracellular)
   Genes: Kole_0646 or Kole_0851 or Kole_1014 or Kole_1624 or Kole_1696 or MetaCyc_GHRV_665_MONOMER

8. ATP:D-fructose 6-phosphotransferase, EC 2.7.1.1, 2.7.1.4
   H(+) + ADP + beta-D-fructofuranose 6-phosphate(2-) <=> beta-D-fructofuranose + ATP  (intracellular)
   Genes: Kole_0610 or Kole_1070

9. D-mannose-6-phosphate aldose-ketose-isomerase, EC 5.3.1.8
   beta-D-fructofuranose 6-phosphate(2-) <=> D-mannopyranose 6-phosphate(2-)  (intracellular)
   Genes: Kole_0030 or MetaCyc_GHRV_1045_MONOMER

10. D-mannose 6-phosphate 1,6-phosphomutase, EC 5.4.2.8
   alpha-D-mannose 1-phosphate(2-) <=> D-mannopyranose 6-phosphate(2-)  (intracellular)
   Genes: MetaCyc_GHRV_1969_MONOMER

11. diphosphate:D-fructose-6-phosphate 1-phosphotransferase, EC 2.7.1.90
   H(+) + D-fructofuranose 1,6-bisphosphate(4-) + phosphate <=> diphosphate(3-) + beta-D-fructofuranose 6-phosphate(2-)  (intracellular)
   Genes: Kole_0646 or Kole_0851 or Kole_1014 or Kole_1624 or Kole_1696

12. GTP:alpha-D-mannose-1-phosphate guanylyltransferase, EC 2.7.7.13
   H(+) + GTP + alpha-D-mannose 1-phosphate(2-) <=> diphosphate(3-) + GDP-alpha-D-mannose  (intracellular)
   Genes: Kole_0460 or MetaCyc_GHRV_1045_MONOMER

13. GDP:D-mannose-1-phosphate guanylyltransferase, EC 2.7.7.22
   H(+) + GDP-alpha-D-mannose + phosphate <=> H(+) + GDP(2-) + alpha-D-mannose 1-phosphate(2-)  (intracellular)
   Genes: Kole_0460

14. R02438
   L-rhamnofuranose <=> L-rhamnopyranose  (intracellular)